Porphyrin and chlorophyll metabolism in Methanosarcina barkeri 3
Subsystem of KBase model GCF_000970305.1, a genome-scale metabolic model of Methanosarcina barkeri 3. It holds 28 reactions and 15 genes.
The model file names no subsystems; reactions are grouped by the subsystem or pathway that their identifiers have in BiGG, VMH, KEGG or MetaCyc, so a group may be only a fragment of its pathway.

- S-Adenosyl-L-methionine + Precorrin 2 <-> S-Adenosyl-homocysteine + H+ + Precorrin 3A in the cytosol. S-Adenosyl-L-methionine:precorrin-4 C20-methyltransferase (EC 2.1.1.130), encoded by MSBR3_RS16930. KEGG R03948.
- S-Adenosyl-L-methionine + Cobalt-precorrin 4 <-> S-Adenosyl-homocysteine + H+ + Cobalt-precorrin 5 in the cytosol. cobalt-precorrin-4 methyltransferase (EC 2.1.1.133), encoded by MSBR3_RS16935. KEGG R05810.
- S-Adenosyl-L-methionine + Precorrin 4 <-> S-Adenosyl-homocysteine + H+ + Precorrin 5 in the cytosol. S-adenosyl-L-methionine:precorrin-4 C11 methyltransferase (EC 2.1.1.133), encoded by MSBR3_RS16935. KEGG R05181.
- S-Adenosyl-L-methionine + Precorrin 3B <-> S-Adenosyl-homocysteine + 2 H+ + Precorrin 4 in the cytosol. S-Adenosyl-L-methionine:precorrin-3B C17-methyltransferase (EC 2.1.1.131), encoded by cobJ. KEGG R05180.
- S-Adenosyl-L-methionine + Cobalt-precorrin 3 <-> S-Adenosyl-homocysteine + Cobalt-precorrin 4 in the cytosol. precorrin-3B C17-methyltransferase (EC 2.1.1.131), encoded by cobJ. KEGG R05809.
- 2 5-Aminolevulinate -> 2 H2O + H+ + Porphobilinogen in the cytosol. 5-aminolevulinate hydro-lyase (adding 5-aminolevulinate and cyclizing; porphobilinogen-forming) (EC 4.2.1.24), encoded by hemB. KEGG R00036.
- H2O + 4 Porphobilinogen -> 4 NH3 + Hydroxymethylbilane in the cytosol. porphobilinogen:(4-[2-carboxyethyl]-3-[carboxymethyl]pyrrol-2-yl)methyltransferase (hydrolysing) (EC 2.5.1.61, 4.3.1.8), encoded by hemC. KEGG R00084.
- Hydroxymethylbilane <-> H2O + UroporphyrinogenIII in the cytosol. Hydroxymethylbilane hydro-lyase(cyclizing) (EC 4.2.1.75), encoded by MSBR3_RS09135. KEGG R03165.
- 4 H+ + UroporphyrinogenIII -> 4 CO2 + CoproporphyrinogenIII in the cytosol. Uroporphyrinogen-III carboxy-lyase (EC 4.1.1.37), no gene assigned. KEGG R03197.
- H+ + L-Threonine phosphate -> CO2 + (R)-1-Aminopropan-2-yl phosphate in the cytosol. L-threonine-O-3-phosphate carboxy-lyase (EC 4.1.1.81), encoded by cobD. KEGG R06530.
- ATP + (R)-1-Aminopropan-2-yl phosphate + Adenosylcobyric acid <-> ADP + Phosphate + H+ + Adenosyl cobinamide phosphate in the cytosol. adenosylcobyric acid:(R)-1-aminopropan-2-yl phosphate ligase (EC 6.3.1.10), encoded by MSBR3_RS08425. KEGG R06529.
- GTP + Adenosyl cobinamide phosphate -> PPi + H+ + Adenosylcobinamide-GDP in the cytosol. Adenosyl cobinamide phosphate guanyltransferase (EC 2.7.7.62), no gene assigned. KEGG R05222.
- alpha-Ribazole + Adenosylcobinamide-GDP <-> H+ + GMP + Calomide in the cytosol. Adenosylcobalamin 5'-phosphate synthase (EC 2.7.8.26), encoded by cobS. KEGG R05223.
- 5-Aminolevulinate <-> L-Glutamate1-semialdehyde in the cytosol. (S)-4-Amino-5-oxopentanoate 4,5-aminomutase (EC 5.4.3.8), encoded by hemL. KEGG R02272.
- NADPH + H+ + L-Glutamyl-tRNA-Glu <-> NADP + L-Glutamate1-semialdehyde + tRNA-Glu in the cytosol. L-glutamate-semialdehyde: NADP+ oxidoreductase(L-glutamyl-tRNA(Glu)-forming) (EC 1.2.1.70), encoded by hemA. KEGG R04109.
- ATP + L-Glutamate + tRNA-Glu -> PPi + AMP + H+ + L-Glutamyl-tRNA-Glu in the cytosol. L-Glutamate:tRNA(Glu) ligase (AMP-forming) (EC 6.1.1.17, 6.1.1.24), encoded by MSBR3_RS10820. KEGG R05578.
- 4 H2O + 4 ATP + 4 L-Glutamine + Adenosyl cobyrinate diamide <-> 4 ADP + 4 Phosphate + 4 L-Glutamate + 4 H+ + Adenosylcobyric acid in the cytosol. adenosylcobyric acid synthase (glutamine-hydrolysing) (EC 6.3.5.10), encoded by MSBR3_RS00315. KEGG R05225.
- ATP + 1-Aminopropan-2-ol + Adenosylcobyric acid <-> ADP + Phosphate + H+ + Adenosyl cobinamide in the cytosol. adenosylcobyric acid:(R)-1-aminopropan-2-ol ligase (ADP-forming) (EC 6.3.1.10), encoded by MSBR3_RS08425. KEGG R07302.
- ATP + Adenosyl cobinamide -> ADP + H+ + Adenosyl cobinamide phosphate in the cytosol. Adenosyl cobinamide kinase (EC 2.7.1.156), no gene assigned. KEGG R05221.
- 2 H+ + Cobalt-precorrin 8 <-> Cobyrinate in the cytosol. precorrin-8X methylmutase (EC 5.4.1.2, 5.4.99.60), encoded by MSBR3_RS16955. KEGG R05814.
- Nicotinate ribonucleotide + Dimethylbenzimidazole <-> H+ + Niacin + alpha-Ribazole 5'-phosphate in the cytosol. Nicotinate-nucleotide:dimethylbenzimidazole phospho-D-ribosyltransferase (EC 2.4.2.21), encoded by cobT. KEGG R04148.
- H2O + alpha-Ribazole 5'-phosphate -> Phosphate + alpha-Ribazole in the cytosol. alpha-ribazole 5-phosphate phosphatase (EC 3.1.3.73), no gene assigned. KEGG R04594.
- 3 H+ + Precorrin 8 <-> Hydrogenobyrinate in the cytosol. Precorrin 8X 11,12-methylmutase (EC 5.4.1.2, 5.4.99.61), encoded by MSBR3_RS16955. KEGG R05177.
- ATP + H+ + Cobinamide -> Triphosphate + Adenosyl cobinamide in the cytosol. ATP:cobinamide Cobeta-adenosyltransferase (EC 2.5.1.17), no gene assigned. KEGG R07268.
- Protoporphyrin + Fe2+ -> Heme + 2 H+ in the cytosol. protoheme ferro-lyase (protoporphyrin-forming) (EC 4.99.1.1), no gene assigned. KEGG R00310.
- NAD + Precorrin 2 -> NADH + 2 H+ + Sirohydrochlorin in the cytosol. S-Adenosyl-L-methionine:uroporphyrin-III C-methyltransferase (EC 1.3.1.76), no gene assigned. KEGG R03947.
- Sirohydrochlorin + Fe2+ -> 2 H+ + Siroheme in the cytosol. S-Adenosyl-L-methionine:uroporphyrin-III C-methyltransferase (EC 4.99.1.4), no gene assigned. KEGG R02864.
- 6 H2O + 2 Protoporphyrin -> 3 O2 + 2 ProtoporphyrinogenIX in the cytosol. Protoporphyrinogen-IX:oxygen oxidoreductase (EC 1.3.3.4), no gene assigned. KEGG R03222.

Genes: MSBR3_RS16935, MSBR3_RS08425, MSBR3_RS16930, hemC, MSBR3_RS09135, MSBR3_RS10820, hemB, cobD, hemL, MSBR3_RS00315, MSBR3_RS16955, cobS, cobJ, cobT, hemA